# Biosynthesis of cofactors - Pedobacter sp. KBS0701
KEGG pathway pek01240
Organism: Pedobacter sp. KBS0701 (Prokaryotes > Bacteria > Bacteroidota > Pedobacter)
Derived from the reference map by orthology, which does not show that the pathway is active here.
Class: Pathway map

[Heme biosynthesis, plants and bacteria, glutamate => heme (module M00121, complete in this genome)]
Step 1: L-Glutamate => L-Glutamyl-tRNA(Glu). tRNA(Glu) + L-Glutamate + ATP <=> L-Glutamyl-tRNA(Glu) + Diphosphate + AMP (R05578, EC 6.1.1.17). Catalysed by glutamyl-tRNA synthetase: FFJ24_022330.
Step 2: L-Glutamyl-tRNA(Glu) => (S)-4-Amino-5-oxopentanoate. L-Glutamyl-tRNA(Glu) + NADPH + H+ <=> (S)-4-Amino-5-oxopentanoate + tRNA(Glu) + NADP+ (R04109, EC 1.2.1.70). Catalysed by glutamyl-tRNA reductase: hemA (FFJ24_016685).
Step 3: (S)-4-Amino-5-oxopentanoate => 5-Aminolevulinate. 5-Aminolevulinate <=> (S)-4-Amino-5-oxopentanoate (R02272, EC 5.4.3.8). Catalysed by glutamate-1-semialdehyde 2,1-aminomutase: hemL (FFJ24_016670).
Step 4: 5-Aminolevulinate => Porphobilinogen. 2 5-Aminolevulinate <=> Porphobilinogen + 2 H2O (R00036, EC 4.2.1.24). Catalysed by porphobilinogen synthase: hemB (FFJ24_016675).
Step 5: Porphobilinogen => Hydroxymethylbilane. 4 Porphobilinogen + H2O <=> Hydroxymethylbilane + 4 Ammonia (R00084, EC 2.5.1.61). Catalysed by hydroxymethylbilane synthase: hemC (FFJ24_016680).
Step 6: Hydroxymethylbilane => Uroporphyrinogen III. Hydroxymethylbilane <=> Uroporphyrinogen III + H2O (R03165, EC 4.2.1.75). Catalysed by uroporphyrinogen-III synthase: FFJ24_018620.
Step 7: Uroporphyrinogen III => Coproporphyrinogen III. Uroporphyrinogen III <=> Coproporphyrinogen III + 4 CO2 (R03197, EC 4.1.1.37). Catalysed by uroporphyrinogen decarboxylase: hemE (FFJ24_016650).
Step 8: Coproporphyrinogen III => Protoporphyrinogen IX. Coproporphyrinogen III + Oxygen <=> Protoporphyrinogen IX + 2 CO2 + 2 H2O (R03220, EC 1.3.3.3). Catalysed by coproporphyrinogen III oxidase: hemF (FFJ24_009645). Alternatively: Coproporphyrinogen III + 2 S-Adenosyl-L-methionine <=> Protoporphyrinogen IX + 2 CO2 + 2 L-Methionine + 2 5'-Deoxyadenosine (R06895, EC 1.3.98.3). Catalysed by oxygen-independent coproporphyrinogen III oxidase: hemN (FFJ24_007490).
Step 9: Protoporphyrinogen IX => Protoporphyrin. Protoporphyrinogen IX + 3 Acceptor <=> Protoporphyrin + 3 Reduced acceptor (R12605, EC 1.3.99.-). Catalysed by protoporphyrinogen IX oxidase: FFJ24_016635.
Step 10: Protoporphyrin => Heme. Protoporphyrin + Fe2+ <=> Heme + 2 H+ (R00310, EC 4.98.1.1). Catalysed by protoporphyrin/coproporphyrin ferrochelatase: FFJ24_025850.

[Riboflavin biosynthesis, plants and bacteria, GTP => riboflavin/FMN/FAD (module M00125, complete in this genome)]
Step 1: GTP => 2,5-Diamino-6-(5-phospho-D-ribosylamino)pyrimidin-4(3H)-one. GTP + 4 H2O <=> Formate + 2,5-Diamino-6-(5-phospho-D-ribosylamino)pyrimidin-4(3H)-one + 2 Orthophosphate (R00425, EC 3.5.4.25). Catalysed by 3,4-dihydroxy 2-butanone 4-phosphate synthase / GTP cyclohydrolase II: FFJ24_000555.
Step 2: 2,5-Diamino-6-(5-phospho-D-ribosylamino)pyrimidin-4(3H)-one => 5-Amino-6-(5'-phosphoribosylamino)uracil. 2,5-Diamino-6-(5-phospho-D-ribosylamino)pyrimidin-4(3H)-one + H2O <=> 5-Amino-6-(5'-phosphoribosylamino)uracil + Ammonia (R03459, EC 3.5.4.26). Catalysed by diaminohydroxyphosphoribosylaminopyrimidine deaminase / 5-amino-6-(5-phosphoribosylamino)uracil reductase: ribD (FFJ24_011305).
Step 3: 5-Amino-6-(5'-phosphoribosylamino)uracil => 5-Amino-6-(5'-phospho-D-ribitylamino)uracil. 5-Amino-6-(5'-phospho-D-ribitylamino)uracil + NADP+ <=> 5-Amino-6-(5'-phosphoribosylamino)uracil + NADPH + H+ (R03458, EC 1.1.1.193). Catalysed by diaminohydroxyphosphoribosylaminopyrimidine deaminase / 5-amino-6-(5-phosphoribosylamino)uracil reductase: ribD.
Step 4: 5-Amino-6-(5'-phospho-D-ribitylamino)uracil => 5-Amino-6-(1-D-ribitylamino)uracil. 5-Amino-6-(5'-phospho-D-ribitylamino)uracil + H2O <=> 5-Amino-6-(1-D-ribitylamino)uracil + Orthophosphate (R07280, EC 3.1.3.104). Catalysed by 5-amino-6-(5-phospho-D-ribitylamino)uracil phosphatase: FFJ24_022935.
Step 5: New starting compound: D-Ribulose 5-phosphate => L-3,4-Dihydroxybutan-2-one 4-phosphate. D-Ribulose 5-phosphate <=> L-3,4-Dihydroxybutan-2-one 4-phosphate + Formate (R07281, EC 4.1.99.12). Catalysed by 3,4-dihydroxy 2-butanone 4-phosphate synthase / GTP cyclohydrolase II: FFJ24_000555.
Step 6: 5-Amino-6-(1-D-ribitylamino)uracil + L-3,4-Dihydroxybutan-2-one 4-phosphate => 6,7-Dimethyl-8-(D-ribityl)lumazine. 5-Amino-6-(1-D-ribitylamino)uracil + L-3,4-Dihydroxybutan-2-one 4-phosphate <=> 6,7-Dimethyl-8-(D-ribityl)lumazine + 2 H2O + Orthophosphate (R04457, EC 2.5.1.78). Catalysed by 6,7-dimethyl-8-ribityllumazine synthase: FFJ24_017720.
Step 7: 6,7-Dimethyl-8-(D-ribityl)lumazine => Riboflavin. 2 6,7-Dimethyl-8-(D-ribityl)lumazine <=> Riboflavin + 5-Amino-6-(1-D-ribitylamino)uracil (R00066, EC 2.5.1.9). Catalysed by riboflavin synthase: FFJ24_001830.
Step 8: Riboflavin => FMN. ATP + Riboflavin <=> ADP + FMN (R00549, EC 2.7.1.26). Catalysed by riboflavin kinase / FMN adenylyltransferase: FFJ24_016900.
Step 9: FMN => FAD. ATP + FMN <=> Diphosphate + FAD (R00161, EC 2.7.7.2). Catalysed by riboflavin kinase / FMN adenylyltransferase: FFJ24_016900.

[Tetrahydrofolate biosynthesis, GTP => THF (module M00126, complete in this genome)]
Step 1: GTP => Formamidopyrimidine nucleoside triphosphate. GTP + H2O <=> Formamidopyrimidine nucleoside triphosphate (R00428, EC 3.5.4.16). Catalysed by GTP cyclohydrolase IA: folE (FFJ24_022610).
Step 2: Formamidopyrimidine nucleoside triphosphate => 2,5-Diaminopyrimidine nucleoside triphosphate. Formamidopyrimidine nucleoside triphosphate + H2O <=> 2,5-Diaminopyrimidine nucleoside triphosphate + Formate (R05046, EC 3.5.4.16). Catalysed by GTP cyclohydrolase IA: folE.
Step 3: 2,5-Diaminopyrimidine nucleoside triphosphate <=> 2,5-Diamino-6-(5'-triphosphoryl-3',4'-trihydroxy-2'-oxopentyl)-amino-4-oxopyrimidine (R05048, EC 3.5.4.16). Catalysed by GTP cyclohydrolase IA: folE.
Step 4: 2,5-Diamino-6-(5'-triphosphoryl-3',4'-trihydroxy-2'-oxopentyl)-amino-4-oxopyrimidine => 7,8-Dihydroneopterin 3'-triphosphate. 7,8-Dihydroneopterin 3'-triphosphate + H2O <=> 2,5-Diamino-6-(5'-triphosphoryl-3',4'-trihydroxy-2'-oxopentyl)-amino-4-oxopyrimidine (R04639, EC 3.5.4.16). Catalysed by GTP cyclohydrolase IA: folE.
Step 5: 7,8-Dihydroneopterin 3'-triphosphate => Dihydroneopterin phosphate. Reaction R04638. No gene is listed for this step.
Step 6: Dihydroneopterin phosphate => 7,8-Dihydroneopterin. Reaction R04621. No gene is listed for this step.
Alternative to steps 5-6: 7,8-Dihydroneopterin 3'-triphosphate => 7,8-Dihydroneopterin. 7,8-Dihydroneopterin 3'-triphosphate + 3 H2O <=> 7,8-Dihydroneopterin + 3 Orthophosphate (R04620, EC 3.1.3.1). Catalysed by alkaline phosphatase: FFJ24_006365, FFJ24_016390.
Step 7: 7,8-Dihydroneopterin => 6-(Hydroxymethyl)-7,8-dihydropterin. 7,8-Dihydroneopterin <=> Glycolaldehyde + 6-(Hydroxymethyl)-7,8-dihydropterin (R03504, EC 4.1.2.25). Catalysed by 7,8-dihydroneopterin aldolase/epimerase/oxygenase: folB (FFJ24_009095).
Step 8: 6-(Hydroxymethyl)-7,8-dihydropterin => 6-Hydroxymethyl-7,8-dihydropterin diphosphate. ATP + 6-(Hydroxymethyl)-7,8-dihydropterin <=> AMP + 6-Hydroxymethyl-7,8-dihydropterin diphosphate (R03503, EC 2.7.6.3). Catalysed by 2-amino-4-hydroxy-6-hydroxymethyldihydropteridine diphosphokinase: folK (FFJ24_004335).
Step 9: From the product of step 7: 6-(Hydroxymethyl)-7,8-dihydropterin => Dihydropteroate. 6-(Hydroxymethyl)-7,8-dihydropterin + 4-Aminobenzoate <=> Dihydropteroate + H2O (R03066, EC 2.5.1.15). Catalysed by dihydropteroate synthase: folP (FFJ24_025740).
Step 10: From the product of step 8: 6-Hydroxymethyl-7,8-dihydropterin diphosphate => Dihydropteroate. 6-Hydroxymethyl-7,8-dihydropterin diphosphate + 4-Aminobenzoate <=> Diphosphate + Dihydropteroate (R03067, EC 2.5.1.15). Catalysed by dihydropteroate synthase: folP.
Step 11: Dihydropteroate => Dihydrofolate. ATP + Dihydropteroate + L-Glutamate <=> ADP + Orthophosphate + Dihydrofolate (R02237, EC 6.3.2.12, 6.3.2.17). Catalysed by dihydrofolate synthase / folylpolyglutamate synthase: FFJ24_014955.
Step 12: Dihydrofolate <=> Tetrahydrofolate. Tetrahydrofolate + NAD+ <=> Dihydrofolate + NADH + H+ (R00936, EC 1.5.1.3). Catalysed by dihydrofolate reductase: FFJ24_013605. Alternatively: Tetrahydrofolate + NADP+ <=> Dihydrofolate + NADPH + H+ (R00939, EC 1.5.1.3). Catalysed by dihydrofolate reductase: FFJ24_013605.

[Menaquinone biosynthesis, futalosine pathway (module M00930, complete in this genome)]
Step 1: Chorismate => 3-[(1-Carboxyvinyl)oxy]benzoate. Chorismate <=> 3-[(1-Carboxyvinyl)oxy]benzoate + H2O (R10666, EC 4.2.1.151). Catalysed by chorismate dehydratase: FFJ24_007755.
Step 2: 3-[(1-Carboxyvinyl)oxy]benzoate => 6-Amino-6-deoxyfutalosine. S-Adenosyl-L-methionine + 3-[(1-Carboxyvinyl)oxy]benzoate + H2O <=> 6-Amino-6-deoxyfutalosine + L-Methionine + HCO3- (R10667, EC 2.5.1.120). Catalysed by aminodeoxyfutalosine synthase: mqnE (FFJ24_007745).
Step 3: 6-Amino-6-deoxyfutalosine => Futalosine. 6-Amino-6-deoxyfutalosine + H2O <=> Futalosine + Ammonia (R10695, EC 3.5.4.40). Catalysed by aminodeoxyfutalosine deaminase: FFJ24_019490.
Step 4: Futalosine => Dehypoxanthine futalosine. Futalosine + H2O <=> Dehypoxanthine futalosine + Hypoxanthine (R08587, EC 3.2.2.26). Catalysed by futalosine hydrolase: mqnB (FFJ24_022600).
Step 5: Dehypoxanthine futalosine => Cyclic dehypoxanthine futalosine. Dehypoxanthine futalosine + S-Adenosyl-L-methionine <=> Cyclic dehypoxanthine futalosine + 5'-Deoxyadenosine + L-Methionine (R08588, EC 1.21.98.1). Catalysed by cyclic dehypoxanthinyl futalosine synthase: FFJ24_011705.
Step 6: Cyclic dehypoxanthine futalosine => 1,4-Dihydroxy-6-naphthoate. Cyclic dehypoxanthine futalosine <=> 1,4-Dihydroxy-6-naphthoate + Glycerone (R08589, EC 4.1.99.29). Catalysed by 5,8-dihydroxy-2-naphthoate synthase: FFJ24_022595.

[Pyrimidine ribonucleotide biosynthesis, UMP => UDP/UTP,CDP/CTP (module M00052, complete in this genome)]
Step 1: UMP <=> UDP. ATP + UMP <=> ADP + UDP (R00158, EC 2.7.4.22). Catalysed by uridylate kinase: FFJ24_019365.
Step 2: UDP <=> UTP. ATP + UDP <=> ADP + UTP (R00156, EC 2.7.4.6). Catalysed by nucleoside-diphosphate kinase: FFJ24_025335.
Step 3: UTP => CTP. ATP + UTP + Ammonia <=> ADP + Orthophosphate + CTP (R00571, EC 6.3.4.2). Catalysed by CTP synthase: FFJ24_007025. Alternatively: ATP + UTP + L-Glutamine + H2O <=> ADP + Orthophosphate + CTP + L-Glutamate (R00573, EC 6.3.4.2). Catalysed by CTP synthase: FFJ24_007025.
Step 4: CTP <=> CDP. ATP + CDP <=> ADP + CTP (R00570, EC 2.7.4.6). Catalysed by nucleoside-diphosphate kinase: FFJ24_025335.

[NAD biosynthesis, aspartate => quinolinate => NAD (module M00115, complete in this genome)]
Step 1: L-Aspartate => Iminoaspartate. L-Aspartate + Oxygen <=> Iminoaspartate + Hydrogen peroxide (R00481, EC 1.4.3.16). Catalysed by L-aspartate oxidase: nadB (FFJ24_021975).
Step 2: Iminoaspartate => Quinolinate. Quinolinate + 2 H2O + Orthophosphate <=> Iminoaspartate + Glycerone phosphate (R04292, EC 2.5.1.72). Catalysed by quinolinate synthase: nadA (FFJ24_021970).
Step 3: Quinolinate => Nicotinate D-ribonucleotide. Nicotinate D-ribonucleotide + Diphosphate + CO2 <=> Quinolinate + 5-Phospho-alpha-D-ribose 1-diphosphate (R03348, EC 2.4.2.19). Catalysed by nicotinate-nucleotide pyrophosphorylase (carboxylating): nadC (FFJ24_014780).
Step 4: Nicotinate D-ribonucleotide => Deamino-NAD+. ATP + Nicotinate D-ribonucleotide <=> Diphosphate + Deamino-NAD+ (R03005, EC 2.7.7.18). Catalysed by nicotinate-nucleotide adenylyltransferase: FFJ24_019235.
Step 5: Deamino-NAD+ => NAD+. ATP + Deamino-NAD+ + L-Glutamine + H2O <=> AMP + Diphosphate + NAD+ + L-Glutamate (R00257, EC 6.3.5.1). Catalysed by NAD+ synthase (glutamine-hydrolysing): FFJ24_024575.

[Pantothenate biosynthesis, valine/L-aspartate => pantothenate (module M00119, complete in this genome)]
Step 1: L-Valine <=> 3-Methyl-2-oxobutanoic acid. L-Valine + 2-Oxoglutarate <=> 3-Methyl-2-oxobutanoic acid + L-Glutamate (R01214, EC 2.6.1.42). Catalysed by branched-chain amino acid aminotransferase: ilvE (FFJ24_016515), FFJ24_023300.
Step 2: 3-Methyl-2-oxobutanoic acid => 2-Dehydropantoate. 5,10-Methylenetetrahydrofolate + 3-Methyl-2-oxobutanoic acid + H2O <=> Tetrahydrofolate + 2-Dehydropantoate (R01226, EC 2.1.2.11). Catalysed by 3-methyl-2-oxobutanoate hydroxymethyltransferase: panB (FFJ24_015635).
Step 3: 2-Dehydropantoate => (R)-Pantoate. (R)-Pantoate + NADP+ <=> 2-Dehydropantoate + NADPH + H+ (R02472, EC 1.1.1.169). Catalysed by 2-dehydropantoate 2-reductase: FFJ24_022455.
Step 4: New starting compound: L-Aspartate => beta-Alanine. L-Aspartate <=> beta-Alanine + CO2 (R00489, EC 4.1.1.11). Catalysed by aspartate 1-decarboxylase: FFJ24_023355.
Step 5: (R)-Pantoate + beta-Alanine => Pantothenate. ATP + (R)-Pantoate + beta-Alanine <=> AMP + Diphosphate + Pantothenate (R02473, EC 6.3.2.1). Catalysed by pantoate--beta-alanine ligase: FFJ24_023350.

[Coenzyme A biosynthesis, pantothenate => CoA (module M00120, complete in this genome)]
Step 1: Pantothenate => D-4'-Phosphopantothenate. ATP + Pantothenate <=> ADP + D-4'-Phosphopantothenate (R03018, EC 2.7.1.33). Catalysed by type III pantothenate kinase: FFJ24_020045.
Step 2: D-4'-Phosphopantothenate => (R)-4'-Phosphopantothenoyl-L-cysteine. CTP + D-4'-Phosphopantothenate + L-Cysteine <=> CMP + Diphosphate + (R)-4'-Phosphopantothenoyl-L-cysteine (R04231, EC 6.3.2.5). Catalysed by phosphopantothenoylcysteine decarboxylase / phosphopantothenate---cysteine ligase: coaBC (FFJ24_015055).
Step 3: (R)-4'-Phosphopantothenoyl-L-cysteine => Pantetheine 4'-phosphate. (R)-4'-Phosphopantothenoyl-L-cysteine <=> Pantetheine 4'-phosphate + CO2 (R03269, EC 4.1.1.36). Catalysed by phosphopantothenoylcysteine decarboxylase / phosphopantothenate---cysteine ligase: coaBC.
Step 4: Pantetheine 4'-phosphate => Dephospho-CoA. ATP + Pantetheine 4'-phosphate <=> Diphosphate + Dephospho-CoA (R03035, EC 2.7.7.3). Catalysed by pantetheine-phosphate adenylyltransferase: coaD (FFJ24_013235).
Step 5: Dephospho-CoA => CoA. ATP + Dephospho-CoA <=> ADP + CoA (R00130, EC 2.7.1.24). Catalysed by dephospho-CoA kinase: FFJ24_013705.

[Biotin biosynthesis, pimeloyl-ACP/CoA => biotin (module M00123, complete in this genome)]
Step 1: Pimeloyl-[acyl-carrier protein] => 8-Amino-7-oxononanoate. Pimeloyl-[acyl-carrier protein] + L-Alanine <=> 8-Amino-7-oxononanoate + Acyl-carrier protein + CO2 (R10124, EC 2.3.1.47). Catalysed by 8-amino-7-oxononanoate synthase: FFJ24_008980, FFJ24_013965, FFJ24_022245.
Step 2: New starting compound: Pimeloyl-CoA => 8-Amino-7-oxononanoate. Pimeloyl-CoA + L-Alanine <=> 8-Amino-7-oxononanoate + CoA + CO2 (R03210, EC 2.3.1.47). Catalysed by 8-amino-7-oxononanoate synthase: FFJ24_008980, FFJ24_013965, FFJ24_022245.
Step 3: 8-Amino-7-oxononanoate => 7,8-Diaminononanoate. S-Adenosyl-L-methionine + 8-Amino-7-oxononanoate <=> S-Adenosyl-4-methylthio-2-oxobutanoate + 7,8-Diaminononanoate (R03231, EC 2.6.1.62). Catalysed by adenosylmethionine---8-amino-7-oxononanoate aminotransferase: bioA (FFJ24_007140).
Step 4: 7,8-Diaminononanoate => Dethiobiotin. ATP + 7,8-Diaminononanoate + CO2 <=> ADP + Orthophosphate + Dethiobiotin (R03182, EC 6.3.3.3). Catalysed by dethiobiotin synthetase: bioD (FFJ24_008975).
Step 5: Dethiobiotin => Biotin. Dethiobiotin + Sulfur donor + 2 S-Adenosyl-L-methionine + 2 e- + 2 H+ <=> Biotin + 2 L-Methionine + 2 5'-Deoxyadenosine (R01078, EC 2.8.1.6). Catalysed by biotin synthase: bioB (FFJ24_009695).

[Adenine ribonucleotide biosynthesis, IMP => ADP,ATP (module M00049, complete in this genome)]
Step 1: IMP => N6-(1,2-Dicarboxyethyl)-AMP. GTP + IMP + L-Aspartate <=> GDP + Orthophosphate + N6-(1,2-Dicarboxyethyl)-AMP (R01135, EC 6.3.4.4). Catalysed by adenylosuccinate synthase: FFJ24_014745.
Step 2: N6-(1,2-Dicarboxyethyl)-AMP => AMP. N6-(1,2-Dicarboxyethyl)-AMP <=> Fumarate + AMP (R01083, EC 4.3.2.2). Catalysed by adenylosuccinate lyase: purB (FFJ24_012415).
Step 3: AMP => ADP. ATP + AMP <=> 2 ADP (R00127, EC 2.7.4.3). Catalysed by adenylate kinase: FFJ24_016205.
Step 4: ADP => ATP. ATP + NDP <=> ADP + Nucleoside triphosphate (R00331, EC 2.7.4.6). Catalysed by nucleoside-diphosphate kinase: FFJ24_025335.

[Lipoic acid biosynthesis, plants and bacteria, octanoyl-ACP => dihydrolipoyl-E2/H (module M00881, complete in this genome)]
Step 1: Octanoyl-[acp] => [Lipoyl-carrier protein E2]-N6-octanoyl-L-lysine. Octanoyl-[acp] + Lipoyl-carrier protein E2 <=> [Lipoyl-carrier protein E2]-N6-octanoyl-L-lysine + Acyl-carrier protein (R12427, EC 2.3.1.181). Catalysed by lipoyl(octanoyl) transferase: lipB (FFJ24_020620).
Step 2: [Lipoyl-carrier protein E2]-N6-octanoyl-L-lysine => Enzyme N6-(dihydrolipoyl)lysine. [Lipoyl-carrier protein E2]-N6-octanoyl-L-lysine + [Fe-S] cluster scaffold protein carrying a [4Fe-4S]2+ cluster + 2 S-Adenosyl-L-methionine + 2 Reduced [2Fe-2S] ferredoxin + 8 H+ <=> Enzyme N6-(dihydrolipoyl)lysine + [Fe-S] cluster scaffold protein + 2 Hydrogen sulfide + 4 Fe2+ + 2 L-Methionine + 2 5'-Deoxyadenosine + 2 Oxidized [2Fe-2S] ferredoxin (R12423, EC 2.8.1.8). Catalysed by lipoyl synthase: lipA (FFJ24_025425).
Step 3: From the substrate of step 1: Octanoyl-[acp] => [Glycine cleavage system H]-N6-octanoyl-L-lysine. Octanoyl-[acp] + Glycine cleavage system H <=> [Glycine cleavage system H]-N6-octanoyl-L-lysine + Acyl-carrier protein (R12428, EC 2.3.1.181). Catalysed by lipoyl(octanoyl) transferase: lipB.
Step 4: [Glycine cleavage system H]-N6-octanoyl-L-lysine => Dihydrolipoylprotein. [Glycine cleavage system H]-N6-octanoyl-L-lysine + [Fe-S] cluster scaffold protein carrying a [4Fe-4S]2+ cluster + 2 S-Adenosyl-L-methionine + 2 Reduced [2Fe-2S] ferredoxin + 8 H+ <=> Dihydrolipoylprotein + [Fe-S] cluster scaffold protein + 2 Hydrogen sulfide + 4 Fe2+ + 2 L-Methionine + 2 5'-Deoxyadenosine + 2 Oxidized [2Fe-2S] ferredoxin (R12424, EC 2.8.1.8). Catalysed by lipoyl synthase: lipA.

[Thiamine biosynthesis, prokaryotes, AIR (+ DXP/tyrosine) => TMP/TPP (module M00127, partly present)]
Step 1: Sulfur-carrier protein => Adenylyl-[sulfur-carrier protein]. Reaction R07459. No gene is listed for this step.
Step 2: Adenylyl-[sulfur-carrier protein] => Thiocarboxy-[sulfur-carrier protein]. Reaction R07461. No gene is listed for this step.
Step 3: New starting compound: L-Tyrosine => Iminoglycine. L-Tyrosine + S-Adenosyl-L-methionine + Reduced acceptor <=> Iminoglycine + 4-Cresol + 5'-Deoxyadenosine + L-Methionine + Acceptor (R10246, EC 4.1.99.19). Catalysed by 2-iminoacetate synthase: thiH (FFJ24_020830).
Step 4: 1-Deoxy-D-xylulose 5-phosphate + Iminoglycine + Thiocarboxy-[sulfur-carrier protein] => 2-[(2R,5Z)-2-Carboxy-4-methylthiazol-5(2H)-ylidene]ethyl phosphate. 1-Deoxy-D-xylulose 5-phosphate + Iminoglycine + Thiocarboxy-[sulfur-carrier protein] <=> 2-[(2R,5Z)-2-Carboxy-4-methylthiazol-5(2H)-ylidene]ethyl phosphate + Sulfur-carrier protein + 2 H2O (R10247, EC 2.8.1.10). Catalysed by thiazole synthase: FFJ24_020825.
Step 5: 2-[(2R,5Z)-2-Carboxy-4-methylthiazol-5(2H)-ylidene]ethyl phosphate => 2-(2-Carboxy-4-methylthiazol-5-yl)ethyl phosphate. Reaction R09977. No gene is listed for this step.
Step 6: New starting compound: Aminoimidazole ribotide => 4-Amino-2-methyl-5-(phosphooxymethyl)pyrimidine. Aminoimidazole ribotide + S-Adenosyl-L-methionine <=> 4-Amino-2-methyl-5-(phosphooxymethyl)pyrimidine + 5'-Deoxyadenosine + L-Methionine + Formate + CO (R03472, EC 4.1.99.17). Catalysed by phosphomethylpyrimidine synthase: thiC (FFJ24_020810).
Step 7: 4-Amino-2-methyl-5-(phosphooxymethyl)pyrimidine => 4-Amino-5-hydroxymethyl-2-methylpyrimidine diphosphate. ATP + 4-Amino-2-methyl-5-(phosphooxymethyl)pyrimidine <=> ADP + 4-Amino-5-hydroxymethyl-2-methylpyrimidine diphosphate (R04509, EC 2.7.4.7). Catalysed by hydroxymethylpyrimidine/phosphomethylpyrimidine kinase: thiD (FFJ24_024730).
Step 8: 4-Amino-5-hydroxymethyl-2-methylpyrimidine diphosphate + 2-(2-Carboxy-4-methylthiazol-5-yl)ethyl phosphate => Thiamin monophosphate. 4-Amino-5-hydroxymethyl-2-methylpyrimidine diphosphate + 2-(2-Carboxy-4-methylthiazol-5-yl)ethyl phosphate <=> Thiamin monophosphate + Diphosphate + CO2 (R10712, EC 2.5.1.3). Catalysed by thiamine-phosphate pyrophosphorylase: FFJ24_020690, FFJ24_020815, FFJ24_020820.
Step 9: Thiamin monophosphate => Thiamin diphosphate. ATP + Thiamin monophosphate <=> ADP + Thiamin diphosphate (R00617, EC 2.7.4.16). Catalysed by thiamine-monophosphate kinase: thiL (FFJ24_021960).

[De novo pyrimidine biosynthesis, glutamine (+ PRPP) => UMP (module M00051, partly present)]
Step 1: L-Glutamine => Carbamoyl phosphate. 2 ATP + L-Glutamine + HCO3- + H2O <=> 2 ADP + Orthophosphate + L-Glutamate + Carbamoyl phosphate (R00575, EC 6.3.5.5). Catalysed by carbamoyl-phosphate synthase large subunit: carB (FFJ24_020710); carbamoyl-phosphate synthase small subunit: carA (FFJ24_015640).
Step 2: Carbamoyl phosphate => N-Carbamoyl-L-aspartate. Carbamoyl phosphate + L-Aspartate <=> Orthophosphate + N-Carbamoyl-L-aspartate (R01397, EC 2.1.3.2). Catalysed by aspartate carbamoyltransferase catalytic subunit: FFJ24_014900.
Step 3: N-Carbamoyl-L-aspartate => (S)-Dihydroorotate. (S)-Dihydroorotate + H2O <=> N-Carbamoyl-L-aspartate (R01993, EC 3.5.2.3). Catalysed by dihydroorotase: FFJ24_002905, FFJ24_003245.
Step 4: (S)-Dihydroorotate => Orotate. (S)-Dihydroorotate + Quinone <=> Orotate + Hydroquinone (R01868, EC 1.3.5.2). Catalysed by dihydroorotate dehydrogenase: FFJ24_014175.
Step 5: Orotate + 5-Phospho-alpha-D-ribose 1-diphosphate => Orotidine 5'-phosphate. Orotidine 5'-phosphate + Diphosphate <=> Orotate + 5-Phospho-alpha-D-ribose 1-diphosphate (R01870, EC 2.4.2.10). Catalysed by orotate phosphoribosyltransferase: FFJ24_013270.
Step 6: Orotidine 5'-phosphate => UMP. Orotidine 5'-phosphate <=> UMP + CO2 (R00965, EC 4.1.1.23). Catalysed by orotidine-5'-phosphate decarboxylase: pyrF (FFJ24_004350).

[Pimeloyl-ACP biosynthesis, BioC-BioH pathway, malonyl-ACP => pimeloyl-ACP (module M00572, partly present)]
Step 1: Malonyl-[acyl-carrier protein] => Malonyl-[acp] methyl ester. Reaction R09543. No gene is listed for this step.
Step 2: Malonyl-[acp] methyl ester => 3-Ketoglutaryl-[acp] methyl ester. Malonyl-[acp] methyl ester + Malonyl-[acyl-carrier protein] <=> 3-Ketoglutaryl-[acp] methyl ester + CO2 + Acyl-carrier protein (R10115, EC 2.3.1.179). Catalysed by 3-oxoacyl-[acyl-carrier-protein] synthase II: fabF (FFJ24_011470), FFJ24_017245, fabF (FFJ24_019190).
Step 3: 3-Ketoglutaryl-[acp] methyl ester => 3-Hydroxyglutaryl-[acp] methyl ester. 3-Ketoglutaryl-[acp] methyl ester + NADPH + H+ <=> 3-Hydroxyglutaryl-[acp] methyl ester + NADP+ (R10116, EC 1.1.1.100). Catalysed by 3-oxoacyl-[acyl-carrier protein] reductase: fabG (FFJ24_015910), FFJ24_024880.
Step 4: 3-Hydroxyglutaryl-[acp] methyl ester => Enoylglutaryl-[acp] methyl ester. 3-Hydroxyglutaryl-[acp] methyl ester <=> Enoylglutaryl-[acp] methyl ester + H2O (R10117, EC 4.2.1.59). Catalysed by 3-hydroxyacyl-[acyl-carrier-protein] dehydratase: FFJ24_017240.
Step 5: Enoylglutaryl-[acp] methyl ester => Glutaryl-[acp] methyl ester. Reaction R10118. No gene is listed for this step.
Step 6: Glutaryl-[acp] methyl ester => 3-Ketopimeloyl-[acp] methyl ester. Glutaryl-[acp] methyl ester + Malonyl-[acyl-carrier protein] <=> 3-Ketopimeloyl-[acp] methyl ester + CO2 + Acyl-carrier protein (R10119, EC 2.3.1.179). Catalysed by 3-oxoacyl-[acyl-carrier-protein] synthase II: fabF, FFJ24_017245.
Step 7: 3-Ketopimeloyl-[acp] methyl ester => 3-Hydroxypimeloyl-[acp] methyl ester. 3-Ketopimeloyl-[acp] methyl ester + NADPH + H+ <=> 3-Hydroxypimeloyl-[acp] methyl ester + NADP+ (R10120, EC 1.1.1.100). Catalysed by 3-oxoacyl-[acyl-carrier protein] reductase: fabG, FFJ24_024880.
Step 8: 3-Hydroxypimeloyl-[acp] methyl ester => Enoylpimeloyl-[acp] methyl ester. 3-Hydroxypimeloyl-[acp] methyl ester <=> Enoylpimeloyl-[acp] methyl ester + H2O (R10121, EC 4.2.1.59). Catalysed by 3-hydroxyacyl-[acyl-carrier-protein] dehydratase: FFJ24_017240.
Step 9: Enoylpimeloyl-[acp] methyl ester => Pimeloyl-[acyl-carrier protein] methyl ester. Reaction R10122. No gene is listed for this step.
Step 10: Pimeloyl-[acyl-carrier protein] methyl ester => Pimeloyl-[acyl-carrier protein]. Reaction R09725. No gene is listed for this step.

[NAD biosynthesis, tryptophan => quinolinate => NAD (module M00912, partly present)]
Step 1: L-Tryptophan => L-Formylkynurenine. L-Tryptophan + Oxygen <=> L-Formylkynurenine (R00678, EC 1.13.11.11). Catalysed by tryptophan 2,3-dioxygenase: FFJ24_023295.
Step 2: L-Formylkynurenine => L-Kynurenine. Reaction R01959. No gene is listed for this step.
Step 3: L-Kynurenine => 3-Hydroxy-L-kynurenine. Reaction R01960. No gene is listed for this step.
Step 4: 3-Hydroxy-L-kynurenine => 3-Hydroxyanthranilate. 3-Hydroxy-L-kynurenine + H2O <=> 3-Hydroxyanthranilate + L-Alanine (R02668, EC 3.7.1.3). Catalysed by kynureninase: kynU (FFJ24_010900).
Step 5: 3-Hydroxyanthranilate => 2-Amino-3-carboxymuconate semialdehyde. Reaction R02665. No gene is listed for this step.
Step 6: 2-Amino-3-carboxymuconate semialdehyde => Quinolinate. Quinolinate + H2O <=> 2-Amino-3-carboxymuconate semialdehyde (R04293). Non-enzymatic.
Step 7: Quinolinate => Nicotinate D-ribonucleotide. Reaction R03348 (nadC), as in step 3 of module M00115.
Step 8: Nicotinate D-ribonucleotide => Deamino-NAD+. Reaction R03005 (FFJ24_019235), as in step 4 of module M00115.
Step 9: Deamino-NAD+ => NAD+. Reaction R00257 (FFJ24_024575), as in step 5 of module M00115.

[C1-unit interconversion, prokaryotes (module M00140, partly present)]
Step 1: Tetrahydrofolate => 5,10-Methylenetetrahydrofolate. 5,10-Methylenetetrahydrofolate + Glycine + H2O <=> Tetrahydrofolate + L-Serine (R00945, EC 2.1.2.1). Catalysed by glycine hydroxymethyltransferase: FFJ24_019605.
Step 2: 5,10-Methylenetetrahydrofolate <=> 5,10-Methenyltetrahydrofolate. 5,10-Methylenetetrahydrofolate + NADP+ <=> 5,10-Methenyltetrahydrofolate + NADPH (R01220, EC 1.5.1.5). Catalysed by methylenetetrahydrofolate dehydrogenase (NADP+) / methenyltetrahydrofolate cyclohydrolase: FFJ24_011435.
Step 3: 5,10-Methenyltetrahydrofolate <=> 10-Formyltetrahydrofolate. 5,10-Methenyltetrahydrofolate + H2O <=> 10-Formyltetrahydrofolate + H+ (R01655, EC 3.5.4.9). Catalysed by methylenetetrahydrofolate dehydrogenase (NADP+) / methenyltetrahydrofolate cyclohydrolase: FFJ24_011435.
Step 4: 10-Formyltetrahydrofolate => Tetrahydrofolate. Reaction R00943. No gene is listed for this step.

[Further reactions]
Uroporphyrinogen III => Precorrin 2. 2 S-Adenosyl-L-methionine + Uroporphyrinogen III <=> 2 S-Adenosyl-L-homocysteine + Precorrin 2 (R03194, EC 2.1.1.107). Catalysed by uroporphyrin-III C-methyltransferase: cobA (FFJ24_004000), cobA (FFJ24_004030), cobA (FFJ24_009435).
1,4-Dihydroxy-2-naphthoyl-CoA => 1,4-Dihydroxy-2-naphthoate. 1,4-Dihydroxy-2-naphthoyl-CoA + H2O <=> 1,4-Dihydroxy-2-naphthoate + CoA (R07262, EC 3.1.2.28). Catalysed by 1,4-dihydroxy-2-naphthoyl-CoA hydrolase: FFJ24_022315.
Demethylmenaquinol => Menaquinol. Demethylmenaquinol + S-Adenosyl-L-methionine <=> Menaquinol + S-Adenosyl-L-homocysteine (R09736, EC 2.1.1.163). Catalysed by demethylmenaquinone methyltransferase / 2-methoxy-6-polyprenyl-1,4-benzoquinol methylase: ubiE (FFJ24_015485).
4-Hydroxybenzoate + all-trans-Polyprenyl diphosphate => 4-Hydroxy-3-polyprenylbenzoate. all-trans-Polyprenyl diphosphate + 4-Hydroxybenzoate <=> 4-Hydroxy-3-polyprenylbenzoate + Diphosphate (R05000, EC 2.5.1.39). Catalysed by 4-hydroxybenzoate polyprenyltransferase: FFJ24_015495.
4-Hydroxy-3-polyprenylbenzoate => 2-Polyprenylphenol. 2-Polyprenylphenol + CO2 <=> 4-Hydroxy-3-polyprenylbenzoate (R04985, EC 4.1.1.98). Catalysed by 4-hydroxy-3-polyprenylbenzoate decarboxylase: FFJ24_012310; flavin prenyltransferase: FFJ24_012440.
2-Methoxy-6-all-trans-polyprenyl-1,4-benzoquinol => 5-Methoxy-2-methyl-3-(all-trans-polyprenyl)benzene-1,4-diol. S-Adenosyl-L-methionine + 2-Methoxy-6-all-trans-polyprenyl-1,4-benzoquinol <=> S-Adenosyl-L-homocysteine + 5-Methoxy-2-methyl-3-(all-trans-polyprenyl)benzene-1,4-diol (R09737, EC 2.1.1.201). Catalysed by demethylmenaquinone methyltransferase / 2-methoxy-6-polyprenyl-1,4-benzoquinol methylase: ubiE.
Cob(II)yrinate a,c diamide => Adenosyl cobyrinate a,c diamide. 2 ATP + 2 Cob(II)yrinate a,c diamide + [Reduced NADPH---hemoprotein reductase] <=> 2 Triphosphate + 2 Adenosyl cobyrinate a,c diamide + [Oxidized NADPH---hemoprotein reductase] (R12184, EC 2.5.1.17). Catalysed by cob(I)alamin adenosyltransferase: FFJ24_007095.
Coproporphyrin III => Fe-coproporphyrin III. Fe-coproporphyrin III + 2 H+ <=> Coproporphyrin III + Fe2+ (R11329, EC 4.99.1.9). Catalysed by protoporphyrin/coproporphyrin ferrochelatase: FFJ24_025850.
D-Fructose 6-phosphate => D-Mannose 6-phosphate. D-Mannose 6-phosphate <=> D-Fructose 6-phosphate (R00772, EC 5.3.1.8). Catalysed by mannose-6-phosphate isomerase: FFJ24_001085.
UDP-glucose => UDP-glucuronate. UDP-glucose + H2O + 2 NAD+ <=> UDP-glucuronate + 2 NADH + 2 H+ (R00286, EC 1.1.1.22). Catalysed by UDPglucose 6-dehydrogenase: FFJ24_019665.
beta-D-Glucuronoside => D-Glucuronate. H2O + beta-D-Glucuronoside <=> D-Glucuronate + Alcohol (R01478, EC 3.2.1.31). Catalysed by beta-glucuronidase: FFJ24_005995.
L-Gulonate => L-Gulono-1,4-lactone. L-Gulono-1,4-lactone + H2O <=> L-Gulonate (R02933, EC 3.1.1.17). Catalysed by gluconolactonase: FFJ24_013185.
2-Oxo-3-hydroxy-4-phosphobutanoate <=> O-Phospho-4-hydroxy-L-threonine. O-Phospho-4-hydroxy-L-threonine + 2-Oxoglutarate <=> 2-Oxo-3-hydroxy-4-phosphobutanoate + L-Glutamate (R05085, EC 2.6.1.52). Catalysed by phosphoserine aminotransferase: serC (FFJ24_003930), serC (FFJ24_011380).
3-Amino-2-oxopropyl phosphate => Pyridoxine phosphate. 3-Amino-2-oxopropyl phosphate + 1-Deoxy-D-xylulose 5-phosphate <=> Pyridoxine phosphate + Orthophosphate + 2 H2O (R05838, EC 2.6.99.2). Catalysed by pyridoxine 5-phosphate synthase: FFJ24_025630.
Pyridoxine phosphate => Pyridoxal phosphate. Pyridoxine phosphate + Oxygen <=> Hydrogen peroxide + Pyridoxal phosphate (R00278, EC 1.4.3.5). Catalysed by pyridoxamine 5'-phosphate oxidase: pdxH (FFJ24_007305).
Thiamin monophosphate => Thiamine. Thiamin monophosphate + H2O <=> Thiamine + Orthophosphate (R02135, EC 3.1.3.1). Catalysed by alkaline phosphatase: FFJ24_006365, FFJ24_016390.
Phosphoenolpyruvate => (2R)-O-Phospho-3-sulfolactate. (2R)-O-Phospho-3-sulfolactate <=> Sulfite + Phosphoenolpyruvate (R07476, EC 4.4.1.19). Catalysed by phosphosulfolactate synthase: FFJ24_020435.
(2R)-O-Phospho-3-sulfolactate => (2R)-3-Sulfolactate. (2R)-O-Phospho-3-sulfolactate + H2O <=> (2R)-3-Sulfolactate + Orthophosphate (R05789, EC 3.1.3.71). Catalysed by 2-phosphosulfolactate phosphatase: FFJ24_024545.
GTP => (8S)-3',8-Cyclo-7,8-dihydroguanosine 5'-triphosphate. GTP + S-Adenosyl-L-methionine + Reduced acceptor <=> (8S)-3',8-Cyclo-7,8-dihydroguanosine 5'-triphosphate + 5'-Deoxyadenosine + L-Methionine + Acceptor (R09394, EC 4.1.99.22). Catalysed by GTP 3',8-cyclase: moaA (FFJ24_013090).
Precursor Z => Molybdopterin. Precursor Z + 2 Thiocarboxy-[sulfur-carrier protein] <=> Molybdopterin + 2 Sulfur-carrier protein (R09395, EC 2.8.1.12). Catalysed by molybdopterin synthase catalytic subunit: FFJ24_013120.
Adenylated molybdopterin => Molybdoenzyme molybdenum cofactor. Adenylated molybdopterin + Molybdate <=> Molybdoenzyme molybdenum cofactor + AMP + H2O (R09735, EC 2.10.1.1). Catalysed by molybdopterin molybdotransferase: FFJ24_013095.
3-Aminopropanal => beta-Alanine. 3-Aminopropanal + NAD+ + H2O <=> beta-Alanine + NADH + H+ (R00904, EC 1.2.1.3). Catalysed by aldehyde dehydrogenase (NAD+): FFJ24_022100.
8-Amino-7-(carboxyamino)nonanoate => Dethiobiotin. 8-Amino-7-(carboxyamino)nonanoate + ATP <=> Dethiobiotin + ADP + Orthophosphate (R12934, EC 6.3.3.3). Catalysed by dethiobiotin synthetase: bioD.
Chorismate => 4-Amino-4-deoxychorismate. Chorismate + L-Glutamine <=> 4-Amino-4-deoxychorismate + L-Glutamate (R01716, EC 2.6.1.85). Catalysed by para-aminobenzoate synthetase component I: FFJ24_014760.
4-Amino-4-deoxychorismate => 4-Aminobenzoate. 4-Amino-4-deoxychorismate <=> 4-Aminobenzoate + Pyruvate (R05553, EC 4.1.3.38). Catalysed by 4-amino-4-deoxychorismate lyase: FFJ24_014490.
Phylloquinone => Phylloquinol. Phylloquinone + NADH + H+ <=> Phylloquinol + NAD+ (R03816, EC 1.6.5.2). Catalysed by NAD(P)H dehydrogenase (quinone): FFJ24_024330; NAD(P)H dehydrogenase (quinone): FFJ24_004510.
Heme => Heme O. Heme + H2O + trans,trans-Farnesyl diphosphate <=> Heme O + Diphosphate (R07411, EC 2.5.1.141). Catalysed by heme o synthase: cyoE (FFJ24_018335).
GTP => 7,8-Dihydroneopterin 3'-triphosphate. GTP + H2O <=> 7,8-Dihydroneopterin 3'-triphosphate + Formate (R00424, EC 3.5.4.16). Catalysed by GTP cyclohydrolase IA: folE.
7,8-Dihydroneopterin 3'-triphosphate => 6-Pyruvoyltetrahydropterin. 7,8-Dihydroneopterin 3'-triphosphate <=> 6-Pyruvoyltetrahydropterin + Triphosphate (R04286, EC 4.2.3.12). Catalysed by 6-pyruvoyltetrahydropterin/6-carboxytetrahydropterin synthase: FFJ24_022605.
4-Methyl-5-(2-phosphooxyethyl)thiazole + 4-Amino-5-hydroxymethyl-2-methylpyrimidine diphosphate => Thiamin monophosphate. 4-Amino-5-hydroxymethyl-2-methylpyrimidine diphosphate + 4-Methyl-5-(2-phosphooxyethyl)thiazole <=> Diphosphate + Thiamin monophosphate (R03223, EC 2.5.1.3). Catalysed by thiamine-phosphate pyrophosphorylase: FFJ24_020690, FFJ24_020815, FFJ24_020820.
Menaquinone => Menaquinol. Menaquinone + H+ + NADH <=> Menaquinol + NAD+ (R02964, EC 1.6.5.2). Catalysed by NAD(P)H dehydrogenase (quinone): FFJ24_024330; NAD(P)H dehydrogenase (quinone): FFJ24_004510.
NAD+ => NADP+. ATP + NAD+ <=> ADP + NADP+ (R00104, EC 2.7.1.23). Catalysed by NAD+ kinase: FFJ24_015455.
Dihydrofolate <=> Folate. Dihydrofolate + NAD+ <=> Folate + NADH + H+ (R02235, EC 1.5.1.3). Catalysed by dihydrofolate reductase: FFJ24_013605.
Folate => Tetrahydrofolate. Tetrahydrofolate + 2 NAD+ <=> Folate + 2 NADH + 2 H+ (R00937, EC 1.5.1.3). Catalysed by dihydrofolate reductase: FFJ24_013605.
Tetrahydrofolate <=> THF-L-glutamate. ATP + Tetrahydrofolate + L-Glutamate <=> ADP + Orthophosphate + THF-L-glutamate (R00942, EC 6.3.2.17). Catalysed by dihydrofolate synthase / folylpolyglutamate synthase: FFJ24_014955.
Folate => Tetrahydrofolate. Tetrahydrofolate + 2 NADP+ <=> Folate + 2 NADPH + 2 H+ (R00940, EC 1.5.1.3). Catalysed by dihydrofolate reductase: FFJ24_013605.
Dihydrofolate <=> Folate. Dihydrofolate + NADP+ <=> Folate + NADPH + H+ (R02236, EC 1.5.1.3). Catalysed by dihydrofolate reductase: FFJ24_013605.
Thiamine => 5-(2-Hydroxyethyl)-4-methylthiazole + 4-Amino-5-hydroxymethyl-2-methylpyrimidine. Thiamine + H2O <=> 4-Amino-5-hydroxymethyl-2-methylpyrimidine + 5-(2-Hydroxyethyl)-4-methylthiazole + H+ (R02133, EC 3.5.99.2). Catalysed by thiaminase (transcriptional activator TenA): FFJ24_024735.
4-Amino-5-hydroxymethyl-2-methylpyrimidine => 4-Amino-2-methyl-5-(phosphooxymethyl)pyrimidine. ATP + 4-Amino-5-hydroxymethyl-2-methylpyrimidine <=> ADP + 4-Amino-2-methyl-5-(phosphooxymethyl)pyrimidine (R03471, EC 2.7.1.49). Catalysed by hydroxymethylpyrimidine/phosphomethylpyrimidine kinase: thiD.
Enzyme N6-(dihydrolipoyl)lysine <=> Enzyme N6-(lipoyl)lysine. Enzyme N6-(dihydrolipoyl)lysine + NAD+ <=> Enzyme N6-(lipoyl)lysine + NADH + H+ (R07618, EC 1.8.1.4). Catalysed by dihydrolipoyl dehydrogenase: lpdA (FFJ24_005470), lpdA (FFJ24_024720).
L-Methionine => S-Adenosyl-L-methionine. Orthophosphate + Diphosphate + S-Adenosyl-L-methionine <=> ATP + L-Methionine + H2O (R00177, EC 2.5.1.6). Catalysed by S-adenosylmethionine synthetase: FFJ24_022995.
Cob(I)alamin => Cobamide coenzyme. ATP + Cob(I)alamin <=> Triphosphate + Cobamide coenzyme (R01492, EC 2.5.1.17). Catalysed by cob(I)alamin adenosyltransferase: FFJ24_007095.
3-(4-Hydroxyphenyl)pyruvate => Homogentisate. 3-(4-Hydroxyphenyl)pyruvate + Oxygen <=> Homogentisate + CO2 (R02521, EC 1.13.11.27). Catalysed by 4-hydroxyphenylpyruvate dioxygenase: hppD (FFJ24_002685).
L-Cysteine => [Enzyme]-S-sulfanylcysteine. [Enzyme]-cysteine + L-Cysteine <=> [Enzyme]-S-sulfanylcysteine + L-Alanine (R07460, EC 2.8.1.7). Catalysed by cysteine desulfurase: FFJ24_011800, FFJ24_013670.
7,8-Dihydrobiopterin => Tetrahydrobiopterin. Tetrahydrobiopterin + NADP+ <=> 7,8-Dihydrobiopterin + NADPH + H+ (R11765, EC 1.5.1.3). Catalysed by dihydrofolate reductase: FFJ24_013605.
THF-polyglutamate <=> THF-polyglutamate. ATP + THF-polyglutamate(n) + L-Glutamate <=> ADP + Orthophosphate + THF-polyglutamate(n+1) (R04241, EC 6.3.2.17). Catalysed by dihydrofolate synthase / folylpolyglutamate synthase: FFJ24_014955.

[Modules complete in this genome]
Riboflavin biosynthesis, plants and bacteria, GTP => riboflavin/FMN/FAD (M00125)
Tetrahydrofolate biosynthesis, GTP => THF (M00126)
Adenine ribonucleotide biosynthesis, IMP => ADP,ATP (M00049)
Pyrimidine ribonucleotide biosynthesis, UMP => UDP/UTP,CDP/CTP (M00052)
NAD biosynthesis, aspartate => quinolinate => NAD (M00115)
Pantothenate biosynthesis, valine/L-aspartate => pantothenate (M00119)
Coenzyme A biosynthesis, pantothenate => CoA (M00120)
Heme biosynthesis, plants and bacteria, glutamate => heme (M00121)
Biotin biosynthesis, pimeloyl-ACP/CoA => biotin (M00123)
Lipoic acid biosynthesis, plants and bacteria, octanoyl-ACP => dihydrolipoyl-E2/H (M00881)
Menaquinone biosynthesis, futalosine pathway (M00930)
